Purine and Pyrimidine Biosynthesis in Synechococcus elongatus PCC 7942 = FACHB-805
Subsystem of Model_iJB785 (Doeme/ISB18), a genome-scale metabolic model of Synechococcus elongatus PCC 7942 = FACHB-805. It holds 51 reactions and 37 genes.

- H2O + 5'-Deoxyadenosine -> Adenine + 5-Deoxy-D-ribose in the cytosol. 5'-deoxyadenosine nuclosidase, no gene assigned.
- Adenine + 5-Phospho-alpha-D-ribose 1-diphosphate <-> AMP + Diphosphate in the cytosol. Adenine phosphoribosyltransferase (EC 2.4.2.7, 2.4.2.8), encoded by Synpcc7942_2454.
- H2O + IMP + NAD+ -> NADH + H+ + Xanthosine 5'-phosphate in the cytosol. IMP dehydrogenase (EC 1.1.1.205), encoded by Synpcc7942_1831.
- H2O + Xanthosine 5'-phosphate + L-Glutamine + ATP <-> GMP + 2 H+ + AMP + L-Glutamate + Diphosphate in the cytosol. GMP synthase (EC 6.3.5.2), encoded by Synpcc7942_0189.
- GMP + ATP <-> GDP + ADP in the cytosol. Guanylate kinase (GMP:ATP) (EC 2.7.4.8), encoded by Synpcc7942_1191.
- Thioredoxin + ADP -> Thioredoxin disulfide + H2O + dADP in the cytosol. Ribonucleoside-diphosphate reductase (ADP) (EC 1.17.4.1), encoded by Synpcc7942_1609.
- dADP + ATP <-> ADP + dATP in the cytosol. Nucleoside-diphosphate kinase (ATP:dADP) (EC 2.7.4.6), encoded by Synpcc7942_2497.
- dAMP + ATP <-> ADP + dADP in the cytosol. Deoxyadenylate kinase (EC 2.7.4.11, 2.7.4.13, 2.7.4.3), encoded by Synpcc7942_2213.
- Plastoquinone-9 [thylakoid membrane] + (S)-Dihydroorotate [cytosol] -> Orotate [cytosol] + Plastoquinol-9 [thylakoid membrane]. Dihydoorotic acid dehydrogenase (plastoquinone), encoded by Synpcc7942_0290.
- Orotidine 5'-phosphate + Diphosphate <-> Orotate + 5-Phospho-alpha-D-ribose 1-diphosphate in the cytosol. Orotate phosphoribosyltransferase (EC 2.4.2.10), encoded by Synpcc7942_2592.
- H2O + L-Glutamine + 5-Phospho-alpha-D-ribose 1-diphosphate -> 5-Phosphoribosylamine + L-Glutamate + Diphosphate in the cytosol. Glutamine phosphoribosyldiphosphate amidotransferase (EC 2.4.2.14), encoded by Synpcc7942_0004.
- 5-Phosphoribosylamine + ATP + Glycine -> Orthophosphate + ADP + H+ + 5'-Phosphoribosylglycinamide in the cytosol. Phosphoribosylglycinamide synthase (EC 6.3.4.13), encoded by Synpcc7942_0925.
- 10-Formyltetrahydrofolate + 5'-Phosphoribosylglycinamide -> Tetrahydrofolate + H+ + 5'-Phosphoribosyl-N-formylglycinamide in the cytosol. Phosphoribosylglycinamide formyltransferase (EC 2.1.2.2), encoded by Synpcc7942_0958.
- H2O + L-Glutamine + ATP + 5'-Phosphoribosyl-N-formylglycinamide -> Orthophosphate + ADP + H+ + 2-(Formamido)-N1-(5'-phosphoribosyl)acetamidine + L-Glutamate in the cytosol. Phosphoribosylformylglycinamidine synthase (EC 6.3.5.3), encoded by Synpcc7942_0003 and Synpcc7942_0818 and Synpcc7942_0819.
- 2-(Formamido)-N1-(5'-phosphoribosyl)acetamidine + ATP -> Orthophosphate + ADP + 2 H+ + Aminoimidazole ribotide in the cytosol. Phosphoribosylaminoimidazole synthase (EC 6.3.3.1), encoded by Synpcc7942_0851.
- HCO3- + ATP + Aminoimidazole ribotide -> 5-Carboxyamino-1-(5-phospho-D-ribosyl)imidazole + Orthophosphate + ADP + H+ in the cytosol. Phosphoribosylaminoimidazole carboxylase (EC 6.3.4.18), encoded by Synpcc7942_1428.
- 1-(5-Phospho-D-ribosyl)-5-amino-4-imidazolecarboxylate <-> 5-Carboxyamino-1-(5-phospho-D-ribosyl)imidazole in the cytosol. Phosphoribosylaminoimidazole carboxylase (mutase rxn) (EC 5.4.99.18), encoded by Synpcc7942_0441.
- ATP + 5'-Phosphoribosylglycinamide + Formate -> Orthophosphate + ADP + H+ + 5'-Phosphoribosyl-N-formylglycinamide in the cytosol. GAR transformylase-T (EC 2.1.2, 2.1.2.-), encoded by Synpcc7942_0588.
- 5-Phospho-alpha-D-ribose 1-diphosphate + Uracil -> UMP + Diphosphate in the cytosol. Uracil phosphoribosyltransferase (EC 2.4.2.9), encoded by Synpcc7942_1715.
- UMP + ATP <-> UDP + ADP in the cytosol. UMP kinase (EC 2.7.4.14, 2.7.4.22, 2.7.4.4), encoded by Synpcc7942_0506.
- CMP + ATP <-> ADP + CDP in the cytosol. Cytidylate kinase (CMP) (EC 2.7.4.14, 2.7.4.25), encoded by Synpcc7942_1151.
- Thioredoxin + CDP -> Thioredoxin disulfide + H2O + dCDP in the cytosol. Ribonucleoside-diphosphate reductase (CDP) (EC 1.17.4.1), encoded by Synpcc7942_1609.
- ATP + dCDP <-> dCTP + ADP in the cytosol. Nucleoside-diphosphate kinase (ATP:dCDP) (EC 2.7.4.6), encoded by Synpcc7942_2497.
- dCTP + H2O + H+ -> dUTP + ammonium ion in the cytosol. DCTP deaminase (EC 3.5.4.13), encoded by Synpcc7942_0717.
- dUDP + ATP <-> dUTP + ADP in the cytosol. Nucleoside-diphosphate kinase (ATP:dUDP) (EC 2.7.4.6), encoded by Synpcc7942_2497.
- CDP + ATP <-> ADP + CTP in the cytosol. Nucleoside-diphosphate kinase (ATP:CDP) (EC 2.7.4.6), encoded by Synpcc7942_2497.
- H2O + H+ + CTP -> UTP + ammonium ion in the cytosol. CTP aminohydrolase (EC 3.5.4.13), encoded by Synpcc7942_1900.
- UDP + ATP <-> UTP + ADP in the cytosol. Nucleoside-diphosphate kinase (ATP:UDP) (EC 2.7.4.6), encoded by Synpcc7942_2497.
- UTP + H2O -> H+ + UMP + Diphosphate in the cytosol. Nucleoside triphosphate pyrophosphorylase (utp) (EC 3.6.1.8, 3.6.1.9), encoded by Synpcc7942_1493.
- UTP + H2O + L-Glutamine + ATP -> Orthophosphate + ADP + 2 H+ + L-Glutamate + CTP in the cytosol. CTP synthase (glutamine) (EC 6.3.4.2), encoded by Synpcc7942_1954.
- H+ + Orotidine 5'-phosphate -> CO2 + UMP in the cytosol. Orotidine-5'-phosphate decarboxylase (EC 4.1.1.23), encoded by Synpcc7942_2569.
- H2O + dAMP <-> Orthophosphate + Deoxyadenosine in the cytosol. 5'-nucleotidase (dAMP) (EC 3.1.3.5, 3.1.3.89), encoded by Synpcc7942_2063.
- L-Aspartate + Carbamoyl phosphate <-> Orthophosphate + H+ + N-Carbamoyl-L-aspartate in the cytosol. Aspartate carbamoyltransferase (EC 2.1.3.2), encoded by Synpcc7942_0486 and Synpcc7942_0670.
- H2O + (S)-Dihydroorotate <-> H+ + N-Carbamoyl-L-aspartate in the cytosol. Dihydroorotase (EC 3.5.2.3), encoded by Synpcc7942_0488.
- H2O + AMP -> Orthophosphate + Adenosine in the cytosol. 5'-nucleotidase (AMP) (EC 3.1.3.5), encoded by Synpcc7942_2063.
- ATP + Adenosine -> ADP + H+ + AMP in the cytosol. Adenosine kinase (EC 2.7.1.20, 2.7.1.74), no gene assigned.
- GDP + ATP <-> GTP + ADP in the cytosol. Nucleoside-diphosphate kinase (ATP:GDP) (EC 2.7.4.6), encoded by Synpcc7942_2497.
- L-Aspartate + ATP + 1-(5-Phospho-D-ribosyl)-5-amino-4-imidazolecarboxylate <-> Orthophosphate + 1-(5'-Phosphoribosyl)-5-amino-4-(N-succinocarboxamide)-imidazole + ADP + H+ in the cytosol. Phosphoribosylaminoimidazolesuccinocarboxamide synthase (EC 6.3.2.6), encoded by Synpcc7942_0927.
- 1-(5'-Phosphoribosyl)-5-amino-4-(N-succinocarboxamide)-imidazole <-> Fumarate + 1-(5'-Phosphoribosyl)-5-amino-4-imidazolecarboxamide in the cytosol. Adenylosuccinate lyase (EC 4.3.2.2), encoded by Synpcc7942_0315.
- 1-(5'-Phosphoribosyl)-5-amino-4-imidazolecarboxamide + 10-Formyltetrahydrofolate -> Tetrahydrofolate + 1-(5'-Phosphoribosyl)-5-formamido-4-imidazolecarboxamide in the cytosol. Phosphoribosylaminoimidazolecarboxamide formyltransferase (EC 2.1.2.3), encoded by Synpcc7942_0396.
- H2O + IMP <-> 1-(5'-Phosphoribosyl)-5-formamido-4-imidazolecarboxamide in the cytosol. IMP cyclohydrolase (EC 2.1.2.3, 3.5.4.10), encoded by Synpcc7942_0396.
- GTP + H2O -> GMP + H+ + Diphosphate in the cytosol. Nucleoside triphosphate pyrophosphorylase (gtp) (EC 3.6.1.-, 3.6.1.8, 3.6.1.9), encoded by Synpcc7942_1493.
- UDP + Thioredoxin -> Thioredoxin disulfide + dUDP + H2O in the cytosol. Ribonucleoside-diphosphate reductase (UDP) (EC 1.17.4.1), encoded by Synpcc7942_1609.
- dUMP + ATP <-> dUDP + ADP in the cytosol. Uridylate kinase (dUMP) (EC 2.7.4.13, 2.7.4.4, 2.7.4.9), encoded by Synpcc7942_0093.
- Thioredoxin + GDP -> Thioredoxin disulfide + dGDP + H2O in the cytosol. Ribonucleoside-diphosphate reductase (GDP) (EC 1.17.4.1), encoded by Synpcc7942_1609.
- dGDP + ATP <-> ADP + dGTP in the cytosol. Nucleoside-diphosphate kinase (ATP:dGDP) (EC 2.7.4.6), encoded by Synpcc7942_2497.
- L-Aspartate + GTP + IMP -> GDP + Orthophosphate + 2 H+ + N6-(1,2-Dicarboxyethyl)-AMP in the cytosol. Adenylosuccinate synthase (EC 6.3.4.4), encoded by Synpcc7942_2409.
- N6-(1,2-Dicarboxyethyl)-AMP -> Fumarate + AMP in the cytosol. Adenylsuccinate lyase (EC 4.3.2.2), encoded by Synpcc7942_0315.
- dUMP + 5,10-Methylenetetrahydrofolate + H+ + NADPH -> Tetrahydrofolate + dTMP + NADP+ in the cytosol. Thymidylate synthase (FAD dependent) (EC 2.1.1.148), encoded by Synpcc7942_1044.
- dTMP + ATP <-> ADP + dTDP in the cytosol. DTMP kinase (EC 2.7.4.12, 2.7.4.13, 2.7.4.9), encoded by Synpcc7942_0093.
- ATP + dTDP <-> dTTP + ADP in the cytosol. Nucleoside-diphosphate kinase (ATP:dTDP) (EC 2.7.4.6), encoded by Synpcc7942_2497.